One subsystem of AGORA 1.03 Staphylococcus simulans ACS-120-V-Sch1, a genome-scale metabolic model of Staphylococcus simulans ACS-120-V-Sch1: 14 reactions and 12 genes.

- 5-amino-1-(5-phospho-D-ribosyl)imidazole-4-carboxylate + H+ -> 5-amino-1-(5-phospho-D-ribosyl)imidazole + CO2 in the cytosol. 5aizc decarboxylase, encoded by (g.28050.CDS.1256 and g.28050.CDS.1459) or g.28050.CDS.1459 or g.28050.CDS.1256.
- Adenosine + H2O -> Adenine + D-ribose in the cytosol. adenosine hydrolase (EC 3.2.2.1, 3.2.2.7, 3.2.2.8), encoded by g.28050.CDS.589 or g.28050.CDS.1827.
- 2-deoxyadenosine + phosphate <-> 2-Deoxy-D-ribose 1-phosphate + Adenine in the cytosol. Purine-Nucleoside Phosphorylase (Deoxyadenosine) (EC 2.4.2.1), encoded by g.28050.CDS.2378.
- Deoxyguanosine + phosphate <-> 2-Deoxy-D-ribose 1-phosphate + Guanine in the cytosol. Purine-Nucleoside Phosphorylase (Deoxyguanosine) (EC 2.4.2.1, 2.4.2.4), encoded by g.28050.CDS.2378.
- Deoxyinosine + phosphate <-> 2-Deoxy-D-ribose 1-phosphate + Hypoxanthine in the cytosol. Purine-Nucleoside Phosphorylase (Deoxyinosine) (EC 2.4.2.1, 2.4.2.4), encoded by g.28050.CDS.2378.
- Inosine + phosphate <-> Hypoxanthine + alpha-D-Ribose 1-phosphate in the cytosol. Purine-Nucleoside Phosphorylase (Inosine) (EC 2.4.2.1, 2.4.2.15), encoded by g.28050.CDS.2378.
- Guanosine + phosphate <-> Guanine + alpha-D-Ribose 1-phosphate in the cytosol. Purine-Nucleoside Phosphorylase (Guanosine) (EC 2.4.2.1, 2.4.2.15), encoded by g.28050.CDS.2378.
- Allantoin + H2O -> allantoate + H+ in the cytosol. allantoinase (EC 3.5.2.5), encoded by g.28050.CDS.525.
- allantoate + H2O + 2 H+ -> CO2 + Ammonium + Ureidoglycine in the cytosol. allantoate amidinohydrolase decarboxylating, encoded by g.28050.CDS.202.
- H2O + Ureidoglycine <-> Ammonium + (-)-Ureidoglycolate in the cytosol. Ureidoglycine aminohydrolase, encoded by g.28050.CDS.202.
- NAD+ + (-)-Ureidoglycolate -> H+ + NADH + Oxalureate in the cytosol. ureidoglycolate dehydrogenase (EC 1.1.1.154, 1.1.1.350), encoded by (g.28050.CDS.596 or g.28050.CDS.44) or (g.28050.CDS.44 or g.28050.CDS.596).
- NADP+ + (-)-Ureidoglycolate <-> H+ + NADPH + Oxalureate in the cytosol. (S)-urdglyc[c]:nad[c]P+ oxidoreductase, encoded by (g.28050.CDS.596 or g.28050.CDS.44) or (g.28050.CDS.596 or g.28050.CDS.44).
- H2O + IMP -> Inosine + phosphate in the cytosol. 5-Nucleotidase (IMP) (EC 3.1.3.5, 3.1.3.99), encoded by g.28050.CDS.224.
- 5-Phospho-alpha-D-ribose 1-diphosphate + Xanthine -> Diphosphate + Xanthosine 5-phosphate in the cytosol. xanthine phosphoribosyltransferase (EC 2.4.2.22, 2.4.2.8), encoded by g.28050.CDS.2212 or g.28050.CDS.54.

Subsystem: Purine catabolism